Pathway: RNA polymerase - Chloroflexus aurantiacus Y-400-fl
KEGG pathway chl03020
Organism: Chloroflexus aurantiacus Y-400-fl (Prokaryotes > Bacteria > Chloroflexota > Chloroflexus)
Genes are placed on KEGG's reference pathway by orthology. The organism may not use every step.
Class: Genetic Information Processing > Transcription

## Genes
* Chy400_2583: DNA-directed RNA polymerase, alpha subunit [K03040; EC 2.7.7.6]
* Chy400_2696: DNA-directed RNA polymerase, alpha subunit [K03040; EC 2.7.7.6]
* Chy400_0949: DNA-directed RNA polymerase, beta subunit [K03043; EC 2.7.7.6]
* Chy400_0948: DNA-directed RNA polymerase, beta' subunit [K03046; EC 2.7.7.6]
